A KEGG organism pathway
Organism: Klebsiella pneumoniae subsp. pneumoniae KPNIH24 (Prokaryotes > Bacteria > Enterobacteria > Klebsiella)
Derived from the reference map by orthology, which does not show that the pathway is active here.

Reaction sequence 1
(1) Nitrate => Nitrite. Nitrite + Acceptor + H2O <=> Nitrate + Reduced acceptor (R00798, EC 1.7.99.-). Catalysed by nitrate reductase / nitrite oxidoreductase, alpha subunit: narZ (KPNIH24_12450), narZ (KPNIH24_14155); nitrate reductase / nitrite oxidoreductase, beta subunit: narH (KPNIH24_12455), narH (KPNIH24_14150); assimilatory nitrate reductase catalytic subunit: KPNIH24_12425; nitrate reductase gamma subunit: narI (KPNIH24_12465), narI (KPNIH24_14140). Alternatively: Nitrate + Hydroquinone <=> Nitrite + Quinone + H2O (R09497, EC 1.7.5.1). Catalysed by nitrate reductase / nitrite oxidoreductase, alpha subunit: narZ; nitrate reductase / nitrite oxidoreductase, beta subunit: narH; nitrate reductase gamma subunit: narI.
(2) Nitrite => Ammonia. Ammonia + 3 NAD+ + 2 H2O <=> Nitrite + 3 NADH + 3 H+ (R00787, EC 1.7.1.15, 1.7.1.4). Catalysed by nitrite reductase [NAD(P)H]: KPNIH24_12420; nitrite reductase (NADH) large subunit: KPNIH24_24445; nitrite reductase (NADH) small subunit: nirD (KPNIH24_24450).

The pathway described above: Nitrogen cycle - Klebsiella pneumoniae subsp. pneumoniae KPNIH24
KEGG pathway kph01310
Class: Pathway map

Modules complete in this genome
* Assimilatory nitrate reduction, nitrate => ammonia (M00531)
* Dissimilatory nitrate reduction, nitrate => ammonia (M00530)
